# Fatty acid metabolism - Salarchaeum sp. JOR-1
KEGG pathway salr01212
Organism: Salarchaeum sp. JOR-1 (Prokaryotes > Archaea > Methanobacteriota > Salarchaeum)
Derived from the reference map by orthology, which does not show that the pathway is active here.
Class: Pathway map

beta-Oxidation (module M00087, partly present)
1. Palmitoyl-CoA => trans-Hexadec-2-enoyl-CoA. Palmitoyl-CoA + FAD <=> trans-Hexadec-2-enoyl-CoA + FADH2 (R01279, EC 1.3.8.7). Catalysed by acyl-CoA dehydrogenase: FQU85_01460, FQU85_08725.
2. trans-Hexadec-2-enoyl-CoA <=> (S)-3-Hydroxyhexadecanoyl-CoA. Reaction R04738. No gene is listed for this step.
3. (S)-3-Hydroxyhexadecanoyl-CoA <=> 3-Oxopalmitoyl-CoA. Reaction R04737. No gene is listed for this step.
4. 3-Oxopalmitoyl-CoA <=> Tetradecanoyl-CoA + Acetyl-CoA. Tetradecanoyl-CoA + Acetyl-CoA <=> CoA + 3-Oxopalmitoyl-CoA (R03991, EC 2.3.1.16). Catalysed by acetyl-CoA acyltransferase: FQU85_05845.
5. Tetradecanoyl-CoA => trans-Tetradec-2-enoyl-CoA. Tetradecanoyl-CoA + FAD <=> trans-Tetradec-2-enoyl-CoA + FADH2 (R03990, EC 1.3.8.7). Catalysed by acyl-CoA dehydrogenase: FQU85_01460, FQU85_08725.
6. trans-Tetradec-2-enoyl-CoA <=> (S)-3-Hydroxytetradecanoyl-CoA. Reaction R04740. No gene is listed for this step.
7. (S)-3-Hydroxytetradecanoyl-CoA <=> 3-Oxotetradecanoyl-CoA. Reaction R04739. No gene is listed for this step.
8. 3-Oxotetradecanoyl-CoA <=> Lauroyl-CoA + Acetyl-CoA. Lauroyl-CoA + Acetyl-CoA <=> CoA + 3-Oxotetradecanoyl-CoA (R03858, EC 2.3.1.16). Catalysed by acetyl-CoA acyltransferase: FQU85_05845.
9. Lauroyl-CoA => 2-trans-Dodecenoyl-CoA. Lauroyl-CoA + FAD <=> 2-trans-Dodecenoyl-CoA + FADH2 (R03857, EC 1.3.8.7). Catalysed by acyl-CoA dehydrogenase: FQU85_01460, FQU85_08725.
10. 2-trans-Dodecenoyl-CoA <=> (S)-3-Hydroxydodecanoyl-CoA. Reaction R04170. No gene is listed for this step.
11. (S)-3-Hydroxydodecanoyl-CoA <=> 3-Oxododecanoyl-CoA. Reaction R04741. No gene is listed for this step.
12. 3-Oxododecanoyl-CoA <=> Decanoyl-CoA + Acetyl-CoA. Decanoyl-CoA + Acetyl-CoA <=> CoA + 3-Oxododecanoyl-CoA (R04742, EC 2.3.1.16). Catalysed by acetyl-CoA acyltransferase: FQU85_05845.
13. Decanoyl-CoA => trans-Dec-2-enoyl-CoA. Decanoyl-CoA + FAD <=> trans-Dec-2-enoyl-CoA + FADH2 (R04754, EC 1.3.8.7). Catalysed by acyl-CoA dehydrogenase: FQU85_01460, FQU85_08725.
14. trans-Dec-2-enoyl-CoA <=> (S)-Hydroxydecanoyl-CoA. Reaction R04744. No gene is listed for this step.
15. (S)-Hydroxydecanoyl-CoA <=> 3-Oxodecanoyl-CoA. Reaction R04743. No gene is listed for this step.
16. 3-Oxodecanoyl-CoA <=> Octanoyl-CoA + Acetyl-CoA. Octanoyl-CoA + Acetyl-CoA <=> CoA + 3-Oxodecanoyl-CoA (R03778, EC 2.3.1.16). Catalysed by acetyl-CoA acyltransferase: FQU85_05845.
17. Octanoyl-CoA => trans-Oct-2-enoyl-CoA. Octanoyl-CoA + FAD <=> trans-Oct-2-enoyl-CoA + FADH2 (R03777, EC 1.3.8.7). Catalysed by acyl-CoA dehydrogenase: FQU85_01460, FQU85_08725.
18. trans-Oct-2-enoyl-CoA <=> (S)-3-Hydroxyoctanoyl-CoA. Reaction R04746. No gene is listed for this step.
19. (S)-3-Hydroxyoctanoyl-CoA <=> 3-Oxooctanoyl-CoA. Reaction R04745. No gene is listed for this step.
20. 3-Oxooctanoyl-CoA <=> Hexanoyl-CoA + Acetyl-CoA. Hexanoyl-CoA + Acetyl-CoA <=> CoA + 3-Oxooctanoyl-CoA (R04747, EC 2.3.1.16). Catalysed by acetyl-CoA acyltransferase: FQU85_05845.
21. Hexanoyl-CoA => trans-Hex-2-enoyl-CoA. Hexanoyl-CoA + FAD <=> trans-Hex-2-enoyl-CoA + FADH2 (R04751, EC 1.3.8.7). Catalysed by acyl-CoA dehydrogenase: FQU85_01460, FQU85_08725.
22. trans-Hex-2-enoyl-CoA <=> (S)-Hydroxyhexanoyl-CoA. Reaction R04749. No gene is listed for this step.
23. (S)-Hydroxyhexanoyl-CoA <=> 3-Oxohexanoyl-CoA. Reaction R04748. No gene is listed for this step.
24. 3-Oxohexanoyl-CoA <=> Butanoyl-CoA + Acetyl-CoA. Acetyl-CoA + Butanoyl-CoA <=> CoA + 3-Oxohexanoyl-CoA (R01177, EC 2.3.1.16, 2.3.1.9). Catalysed by acetyl-CoA C-acetyltransferase: FQU85_01575, FQU85_08530, FQU85_08565, FQU85_10245; acetyl-CoA acyltransferase: FQU85_05845.
25. Butanoyl-CoA <=> Crotonoyl-CoA. Butanoyl-CoA + FAD <=> FADH2 + Crotonoyl-CoA (R01175, EC 1.3.8.7). Catalysed by acyl-CoA dehydrogenase: FQU85_01460, FQU85_08725.
26. Crotonoyl-CoA <=> (S)-3-Hydroxybutanoyl-CoA. Reaction R03026. No gene is listed for this step.
27. (S)-3-Hydroxybutanoyl-CoA <=> Acetoacetyl-CoA. Reaction R01975. No gene is listed for this step.
28. Acetoacetyl-CoA <=> Acetyl-CoA. 2 Acetyl-CoA <=> CoA + Acetoacetyl-CoA (R00238, EC 2.3.1.16, 2.3.1.9). Catalysed by acetyl-CoA C-acetyltransferase: FQU85_01575, FQU85_08530, FQU85_08565, FQU85_10245; acetyl-CoA acyltransferase: FQU85_05845.

Further reactions
  Acetoacetyl-[acp] => (3R)-3-Hydroxybutanoyl-[acyl-carrier protein]. (3R)-3-Hydroxybutanoyl-[acyl-carrier protein] + NADP+ <=> Acetoacetyl-[acp] + NADPH + H+ (R04533, EC 1.1.1.100). Catalysed by 3-oxoacyl-[acyl-carrier protein] reductase: FQU85_02855, FQU85_03065.
  3-Oxohexanoyl-[acp] => (3R)-3-Hydroxyhexanoyl-[acyl-carrier protein]. (3R)-3-Hydroxyhexanoyl-[acyl-carrier protein] + NADP+ <=> 3-Oxohexanoyl-[acp] + NADPH + H+ (R04953, EC 1.1.1.100). Catalysed by 3-oxoacyl-[acyl-carrier protein] reductase: FQU85_02855, FQU85_03065.
  3-Oxooctanoyl-[acp] => (3R)-3-Hydroxyoctanoyl-[acyl-carrier protein]. (3R)-3-Hydroxyoctanoyl-[acyl-carrier protein] + NADP+ <=> 3-Oxooctanoyl-[acp] + NADPH + H+ (R04536, EC 1.1.1.100). Catalysed by 3-oxoacyl-[acyl-carrier protein] reductase: FQU85_02855, FQU85_03065.
  3-Oxodecanoyl-[acp] => (3R)-3-Hydroxydecanoyl-[acyl-carrier protein]. (3R)-3-Hydroxydecanoyl-[acyl-carrier protein] + NADP+ <=> 3-Oxodecanoyl-[acp] + NADPH (R04534, EC 1.1.1.100). Catalysed by 3-oxoacyl-[acyl-carrier protein] reductase: FQU85_02855, FQU85_03065.
  3-Oxododecanoyl-[acp] => (3R)-3-Hydroxydodecanoyl-[acyl-carrier protein]. (3R)-3-Hydroxydodecanoyl-[acyl-carrier protein] + NADP+ <=> 3-Oxododecanoyl-[acp] + NADPH + H+ (R04964, EC 1.1.1.100). Catalysed by 3-oxoacyl-[acyl-carrier protein] reductase: FQU85_02855, FQU85_03065.
  3-Oxotetradecanoyl-[acp] => (3R)-3-Hydroxytetradecanoyl-[acyl-carrier protein]. (3R)-3-Hydroxytetradecanoyl-[acyl-carrier protein] + NADP+ <=> 3-Oxotetradecanoyl-[acp] + NADPH + H+ (R04566, EC 1.1.1.100). Catalysed by 3-oxoacyl-[acyl-carrier protein] reductase: FQU85_02855, FQU85_03065.
  3-Oxohexadecanoyl-[acp] => (3R)-3-Hydroxypalmitoyl-[acyl-carrier protein]. (3R)-3-Hydroxypalmitoyl-[acyl-carrier protein] + NADP+ <=> 3-Oxohexadecanoyl-[acp] + NADPH + H+ (R04543, EC 1.1.1.100). Catalysed by 3-oxoacyl-[acyl-carrier protein] reductase: FQU85_02855, FQU85_03065.
  Acetyl-CoA => Malonyl-CoA. ATP + Acetyl-CoA + HCO3- <=> ADP + Orthophosphate + Malonyl-CoA (R00742, EC 6.4.1.2). Catalysed by acetyl-CoA/propionyl-CoA/long-chain acyl-CoA carboxylase, biotin carboxylase, biotin carboxyl carrier protein: FQU85_12655.
  Acetyl-CoA + Malonyl-[acyl-carrier protein] => Acetoacetyl-[acp]. Acetyl-CoA + Malonyl-[acyl-carrier protein] <=> Acetoacetyl-[acp] + CoA + CO2 (R10707, EC 2.3.1.180). Catalysed by 3-oxoacyl-[acyl-carrier-protein] synthase III: FQU85_00110.
  Hexadecanoic acid => Palmitoyl-CoA. ATP + Hexadecanoic acid + CoA <=> AMP + Palmitoyl-CoA + Diphosphate (R01280, EC 6.2.1.3). Catalysed by long-chain-fatty-acid---CoA ligase: FQU85_05830, FQU85_08500, FQU85_08700, FQU85_09565.
  3-Oxostearoyl-[acp] => (3R)-3-Hydroxyoctadecanoyl-[acyl-carrier protein]. 3-Oxostearoyl-[acp] + NADPH + H+ <=> (3R)-3-Hydroxyoctadecanoyl-[acyl-carrier protein] + NADP+ (R07763, EC 1.1.1.100). Catalysed by 3-oxoacyl-[acyl-carrier protein] reductase: FQU85_02855, FQU85_03065.

Modules complete in this genome
  beta-Oxidation, acyl-CoA synthesis (M00086)
